Chloroalkane and chloroalkene degradation in Xanthomonas campestris pv. campestris (strain ATCC 33913 / NCPPB 528 / LMG 568)
Subsystem of Path2Models BMID000000141960, a genome-scale metabolic model of Xanthomonas campestris pv. campestris (strain ATCC 33913 / NCPPB 528 / LMG 568). It holds 12 reactions and 10 genes.
The model assigns no subsystems; reactions are grouped by the KEGG pathway of their KEGG reaction, so a group may be only a fragment of its pathway. Arrows are two-way because the pipeline did not curate directions.

1. trans-1,3-Dichloropropene chlorohydrolase (MNXR16045_i), EC 3.8.1.5
   H2O + (E)-1,3-dichloropropene <-> H(+) + Cl(-) + 3-chloroprop-2-en-1-ol  (intracellular)
   Genes: XCC0216
   KEGG R05367

2. trans-3-Chloro-2-propene-1-ol:NAD+ oxidoreductase (MNXR15972_i), EC 1.1.1.1
   H(+) + NADH(2-) + trans-3-Chloroallyl aldehyde <-> 3-chloroprop-2-en-1-ol + NAD(+)  (intracellular)
   Genes: XCC3389 or XCC3475
   KEGG R05233

3. R05351 (MNXR16035_i), EC 1.1.1.-
   H(+) + NADH(2-) + acetyl-CoA(4-) <-> CoA + oxirane + NAD(+)  (intracellular)
   Genes: XCC0308
   KEGG R05351

4. cis-3-chloro-2-propene-1-ol:NAD+ oxidoreductase (MNXR15973_i), EC 1.1.1.1
   H(+) + NADH(2-) + cis-3-Chloroallyl aldehyde <-> cis-3-chloroprop-2-en-1-ol + NAD(+)  (intracellular)
   Genes: XCC3389 or XCC3475
   KEGG R05234

5. cis-1,3-Dichloropropene chlorohydrolase (MNXR16046_i), EC 3.8.1.5
   H2O + (Z)-1,3-dichloropropene <-> H(+) + Cl(-) + cis-3-chloroprop-2-en-1-ol  (intracellular)
   Genes: XCC0216
   KEGG R05368

6. 1,2-Dichloroethane halidohydrolase (MNXR9958_i), EC 3.8.1.5
   H2O + 1,2-dichloroethane <-> H(+) + 2-chloroethanol + Cl(-)  (intracellular)
   Genes: XCC0216 or MetaCyc_GIXZ_216_MONOMER
   KEGG R05284

7. toluene dioxygenase (MNXR61047_i), EC 1.14.12.11
   4 H(+) + 3 Cl(-) + glyoxylate + NAD(+) <-> H(+) + NADH(2-) + trichloroethene + H2O + dioxygen  (intracellular)
   Genes: XCC2771
   KEGG R09151

8. toluene dioxygenase (MNXR61048_i), EC 1.14.12.11
   5 H(+) + 2 formate + 3 Cl(-) + NAD(+) <-> H(+) + NADH(2-) + trichloroethene + 2 H2O + dioxygen  (intracellular)
   Genes: XCC2771
   KEGG R09152

9. Chloroacetaldehyde:NAD+ oxidoreductase (MNXR16009_i), EC 1.2.1.-, 1.2.1.3
   2 H(+) + NADH(2-) + chloroacetate <-> chloroacetaldehyde + H2O + NAD(+)  (intracellular)
   Genes: XCC0101 or XCC0809 or XCC1791 or MetaCyc_GIXZ_101_MONOMER
   KEGG R05286

10. Chloroacetic acid halidohydrolase (MNXR9912_i), EC 3.8.1.10, 3.8.1.2, 3.8.1.3, 3.8.1.9
   H(+) + glycolate + Cl(-) <-> chloroacetate + H2O  (intracellular)
   KEGG R05287

11. R05237 (MNXR15975_i), EC 1.2.1.3
   H2O + trans-3-Chloroallyl aldehyde <-> 2 H(+) + 3-chloroacrylate  (intracellular)
   Genes: XCC0101 or XCC0809 or XCC1791
   KEGG R05237

12. R05238 (MNXR59811_i), EC 1.2.1.3
   H2O + cis-3-Chloroallyl aldehyde <-> 2 H(+) + cis-3-Chloroacrylic acid  (intracellular)
   Genes: XCC0101 or XCC0809 or XCC1791
   KEGG R05238

Genes: XCC0308, XCC0216, XCC3389, XCC3475, XCC0101, XCC0809, XCC1791, MetaCyc_GIXZ_216_MONOMER, MetaCyc_GIXZ_101_MONOMER, XCC2771